SRR9219873.asm1 (Gibbons-Lab/2021_microbiome_course_data): Alternate Carbon Metabolism (part 1 of 2)
Organism: an organism or community that the file does not name
207 reactions and 245 genes.
The model file names no subsystems; reactions are grouped by the subsystem or pathway that their identifiers have in BiGG, VMH, KEGG or MetaCyc, so a group may be only a fragment of its pathway.

- (S)-Propane-1,2-diol [extracellular space] <-> (S)-Propane-1,2-diol [cytosol]. S-Propane-1,2-diol facilitated transport, encoded by k141_73_58. MetaNetX MNXR94684.
- H+ + L-Lactaldehyde + NADH <-> (S)-Propane-1,2-diol + NAD+ in the cytosol. Lacaldehyde reductase (S-propane-1,2-diol forming) (EC 1.1.1.77), encoded by k141_134_133 or k141_46_369. Rhea 15933, 15934; KEGG R02258; MetaNetX MNXR95714.
- 3-Hydroxypropanal + H+ + NADPH <-> 1,3-Propanediol + NADP+ in the cytosol. 1,3-propanediol dehydrogenase, encoded by k141_46_113.
- 2-Dehydro-D-gluconate + H+ + NADH -> D-Gluconate + NAD+ in the cytosol. 2-dehydro-D-gluconate reductase (NADH), encoded by k141_43_140. Rhea 27910, 27911; MetaNetX MNXR94783.
- D-Gluconate + NAD+ <-> 5-Dehydro-D-gluconate + H+ + NADH in the cytosol. 5-keto-D-gluconate 5-reductase, encoded by k141_46_328 or k141_46_396.
- 5-Dehydro-D-gluconate + H+ + NADPH -> D-Gluconate + NADP+ in the cytosol. 5-dehydro-D-gluconate reductase (EC 1.1.1.69), encoded by k141_46_396. Rhea 23936, 23937; KEGG R01740; MetaNetX MNXR95065.
- ATP + D-Gluconate -> 6-Phospho-D-gluconate + ADP + H+ in the cytosol. Gluconokinase (EC 2.7.1.12), encoded by k141_24_97 or k141_43_129 or k141_46_394. Rhea 19433, 19434; KEGG R01737; MetaNetX MNXR100390.
- 6-Phospho-D-gluconate + H2O -> D-Gluconate + Phosphate in the cytosol. Phosphogluconate phosphatase, encoded by k141_46_477 or k141_94_41.
- 5-Dehydro-D-gluconate + H+ + NADH <-> L-Idonate + NAD+ in the cytosol. L-idonate 5-dehydrogenase (EC 1.1.1.264, 1.1.1.366), no gene assigned. Rhea 21172, 21173; KEGG R05683; MetaNetX MNXR100801.
- 2-Dehydro-D-gluconate + H+ + NADPH -> D-Gluconate + NADP+ in the cytosol. 2-dehydro-D-gluconate reductase (NADPH) (EC 1.1.1.215), encoded by k141_43_140. Rhea 16653, 16654; KEGG R01739; MetaNetX MNXR94784.
- 2-Hydroxyhepta-2-4-dienedioate + H2O -> 2,4-Dihydroxyhept-2-enedioate in the cytosol. 2hh24dd hydratase, encoded by k141_101_121. MetaNetX MNXR137939.
- 2,4-Dihydroxyhept-2-enedioate -> Pyruvate + Succinic semialdehyde in the cytosol. 2,4-dihydroxyhept-2-ene-1,7-dioic acid aldolase (EC 4.1.2.52), encoded by k141_101_120 or (k141_101_120 and k141_70_171). KEGG R01647; MetaNetX MNXR138233.
- 2-Dehydro-3-deoxy-D-galactonate 6-phosphate <-> Glyceraldehyde 3-phosphate + Pyruvate in the cytosol. 2-dehydro-3-deoxy-6-phosphogalactonate aldolase (EC 4.1.2.21, 4.1.2.55), encoded by k141_94_63. Rhea 24464, 24465; KEGG R01064; MetaNetX MNXR97220.
- Glyceraldehyde 3-phosphate + H2O -> D-Glyceraldehyde + Phosphate in the cytosol. Glyceraldehyde-3-phosphate phosphatase, encoded by k141_41_243.
- D-Glyceraldehyde + H+ + NADH <-> Glycerol + NAD+ in the cytosol. Alcohol dehydrogenase (glycerol) (EC 1.1.1.21, 1.1.1.72), encoded by k141_109_21 or k141_116_283 or k141_134_133 or k141_20_16 or k141_37_74 or k141_43_103 or k141_43_104 or k141_46_113. Rhea 30027, 30028; KEGG R01036; MetaNetX MNXR95709.
- Glycerol + NAD+ -> Dihydroxyacetone + H+ + NADH in the cytosol. Glycerol dehydrogenase (EC 1.1.1.6), encoded by k141_23_19 or k141_73_80. Rhea 13769, 13770; KEGG R01034; MetaNetX MNXR100326.
- Dihydroxyacetone + Phosphoenolpyruvate -> Dihydroxyacetone phosphate + Pyruvate in the cytosol. Dihydroxyacetone phosphotransferase (EC 2.7.1.121), encoded by (k141_37_34 and k141_37_35) or (k141_116_142 and k141_37_34 and k141_37_35) or (k141_116_141 and k141_116_142 and k141_37_33 and k141_37_34 and k141_37_35). Rhea 18381, 18382; KEGG R01012; MetaNetX MNXR97364.
- Dihydroxyacetone phosphate + H2O -> Dihydroxyacetone + Phosphate in the cytosol. Alkaline phosphatase (EC 3.1.3.1, 3.1.3.2), encoded by k141_134_113 or k141_46_477. Rhea 51728, 51729; KEGG R01010; MetaNetX MNXR95764.
- L-Fuculose 1-phosphate <-> Dihydroxyacetone phosphate + L-Lactaldehyde in the cytosol. L-fuculose 1-phosphate aldolase (EC 4.1.2.17), encoded by k141_129_192 or k141_46_368. Rhea 12933, 12934; KEGG R02262; MetaNetX MNXR99470.
- Glycerol 3-phosphate + NADP+ <-> Dihydroxyacetone phosphate + H+ + NADPH in the cytosol. Glycerol-3-phosphate dehydrogenase (NADP) (EC 1.1.1.94), encoded by k141_43_85. Rhea 11096, 11097; KEGG R00844; MetaNetX MNXR99877.
- L-Rhamnulose 1-phosphate <-> Dihydroxyacetone phosphate + L-Lactaldehyde in the cytosol. Rhamnulose-1-phosphate aldolase (EC 4.1.2.19), encoded by k141_73_33 or k141_73_35. Rhea 19689, 19690; KEGG R02263; MetaNetX MNXR104043.
- D-Tagatose 1,6-biphosphate <-> Dihydroxyacetone phosphate + Glyceraldehyde 3-phosphate in the cytosol. Tagatose-bisphosphate aldolase (EC 4.1.2.40), encoded by k141_109_127 or (k141_109_127 and k141_109_134) or (k141_70_16 and k141_70_17). Rhea 22948, 22949; KEGG R01069; MetaNetX MNXR104798.
- H2O + L-Lactaldehyde + NAD+ -> 2 H+ + L-Lactate + NADH in the cytosol. Lactaldehyde dehydrogenase (EC 1.2.1.22), encoded by k141_116_188 or k141_120_40 or k141_37_138 or k141_43_104 or k141_50_42. Rhea 14277, 14278; KEGG R01446; MetaNetX MNXR101018.
- H+ + L-Lactaldehyde + NADPH -> (S)-Propane-1,2-diol + NADP+ in the cytosol. Lacaldehyde reductase (S-propane-1,2-diol forming), encoded by k141_120_27.
- Methylisocitrate <-> Pyruvate + Succinate in the cytosol. Methylisocitrate lyase (EC 4.1.3.30), encoded by k141_120_21 or k141_129_4. Rhea 16809, 16810; KEGG R00409; MetaNetX MNXR101415.
- 3-Methylbutanoic acid + Succinyl-CoA <-> Isovaleryl-CoA + Succinate in the cytosol. 3-oxoacid CoA-transferase (Succinyl-CoA: 3-methylbutanoate), encoded by k141_46_234. MetaNetX MNXR102149.
- FAD + Isovaleryl-CoA <-> 3-Methylbut-2-enoyl-CoA + FADH2 in the cytosol. 3-Methylbutanoyl-CoA:(acceptor) 2,3-oxidoreductase (EC 1.3.8.4, 1.3.8.7, 1.3.99.10), encoded by k141_101_215. Rhea 12276, 12277; KEGG R04095; MetaNetX MNXR95318.
- Propanoyl-CoA + Succinate -> Propionate (n-C3:0) + Succinyl-CoA in the cytosol. Propanoyl-CoA: succinate CoA-transferase (EC 2.8.3.1), encoded by k141_46_234. MetaNetX MNXR103103.
- ATP + CoA + Propionate (n-C3:0) -> ADP + Phosphate + Propanoyl-CoA in the cytosol. Acetate-CoA ligase (ADP-forming) (EC 6.2.1.13), encoded by k141_120_18 or k141_129_64. MetaNetX MNXR95221.
- H2O + Oxaloacetate + Propanoyl-CoA -> 2-Methylcitrate + CoA + H+ in the cytosol. 2-methylcitrate synthase (EC 2.3.3.5), encoded by k141_120_20. Rhea 23780, 23781; KEGG R00931; MetaNetX MNXR101417.
- 2-Methylcitrate -> Cis-2-Methylaconitate + H2O in the cytosol. 2-methylcitrate dehydratase (EC 4.2.1.79), encoded by k141_120_19. Rhea 17725, 17726; KEGG R04424; MetaNetX MNXR101413.
- Cis-2-Methylaconitate + H2O <-> Methylisocitrate in the cytosol. 2-methylisocitrate dehydratase (EC 4.2.1.99), encoded by k141_101_290 or k141_23_171 or k141_37_113. Rhea 17941, 17942; KEGG R04425; MetaNetX MNXR101580.
- NADP+ + Propanoyl-CoA <-> H+ + NADPH + Propenoyl-CoA in the cytosol. Propanoyl-CoA:NADP+ 2-oxidoreductase (EC 1.3.1.-, 1.3.1.84), encoded by k141_109_21. Rhea 26454, 26455; KEGG R00919; MetaNetX MNXR102415.
- Phosphate + Propanoyl-CoA -> CoA + Propanoyl phosphate in the cytosol. Phosphate acetyltransferase (EC 2.3.1.222, 2.3.1.8), encoded by k141_116_196 or k141_116_47. Rhea 28046, 28047; KEGG R00921; MetaNetX MNXR102416.
- ADP + Propanoyl phosphate <-> ATP + Propionate (n-C3:0) in the cytosol. Propionate kinase (EC 2.7.2.15), encoded by k141_116_46 or k141_41_74 or k141_46_14. MetaNetX MNXR95897.
- Succinyl-CoA -> (S)-Methylmalonyl-CoA in the cytosol. Methylmalonyl-CoA mutase, encoded by k141_46_237. MetaNetX MNXR101660.
- H+ + (S)-Methylmalonyl-CoA -> CO2 + Propanoyl-CoA in the cytosol. Methylmalonyl-CoA decarboxylase (EC 4.1.1.41, 4.1.1.9), encoded by k141_46_235. Rhea 21396, 21397; KEGG R00923; MetaNetX MNXR101656.
- (R)-Methylmalonyl-CoA <-> (S)-Methylmalonyl-CoA in the cytosol. Methylmalonyl-CoA epimerase (EC 5.1.99.1), no gene assigned. Rhea 20553, 20554; KEGG R02765; MetaNetX MNXR101657.
- Succinyl-CoA -> (R)-Methylmalonyl-CoA in the cytosol. Methylmalonyl-CoA mutase (EC 5.4.99.2), encoded by k141_46_237. Rhea 22888, 22889; KEGG R00833; MetaNetX MNXR101661.
- ATP + Glycerol -> ADP + Glycerol 3-phosphate + H+ in the cytosol. Glycerol kinase (EC 2.7.1.30), encoded by k141_46_365 or k141_46_394 or k141_73_57. Rhea 21644, 21645; KEGG R00847; MetaNetX MNXR100348.
- Glycerol 3-phosphate + H2O -> Glycerol + Phosphate in the cytosol. Glycerol-3-phosphatase (EC 3.1.3.2, 3.1.3.21), encoded by k141_116_43 or k141_23_82 or k141_45_67. KEGG R00841; MetaNetX MNXR99894.
- 3-hydroxycinnamic acid + H+ + NADH + O2 -> 2,3-dihydroxicinnamic acid + H2O + NAD+ in the cytosol. 3-hydroxycinnamate hydroxylase (EC 1.14.13.127), encoded by k141_120_6. Rhea 27846, 27847; KEGG R06787; MetaNetX MNXR94893.
- 2,3-dihydroxicinnamic acid + O2 -> H+ + 2-hydroxy-6-ketononatrienedioate in the cytosol. 2,3-dihydroxycinnamate 1,2-dioxygenase (EC 1.13.11.16), encoded by k141_120_5. KEGG R06788; MetaNetX MNXR97379.
- H2O + 2-hydroxy-6-ketononatrienedioate -> Fumarate + H+ + 2-Oxopent-4-enoate in the cytosol. 2-hydroxy-6-ketononotrienedioate hydrolase (EC 3.7.1.14), encoded by k141_120_4. MetaNetX MNXR138519.
- H2O + 2-Oxopent-4-enoate -> 4-Hydroxy-2-oxopentanoate in the cytosol. 2-oxopent-4-enoate hydratase (EC 4.2.1.80), encoded by k141_101_121 or k141_120_3. Rhea 22580, 22581; MetaNetX MNXR126136.
- 4-Hydroxy-2-oxopentanoate -> Acetaldehyde + Pyruvate in the cytosol. 4-hydroxy-2-oxopentanoate aldolase (EC 4.1.2.n4, 4.1.3.39), encoded by k141_120_1. KEGG R00750; MetaNetX MNXR100679.
- Acetaldehyde + H2O + NAD+ -> Acetate + 2 H+ + NADH in the cytosol. Aldehyde dehydrogenase (acetaldehyde, NAD) (EC 1.2.1.3, 1.2.1.5), encoded by k141_116_188 or k141_120_40 or k141_37_138 or k141_41_224 or k141_43_104 or k141_46_507. Rhea 25294, 25295; KEGG R00710; MetaNetX MNXR95749.
- Acetaldehyde + H2O + NADP+ -> Acetate + 2 H+ + NADPH in the cytosol. Aldehyde dehydrogenase (acetaldehyde, NADP) (EC 1.2.1.-, 1.2.1.4, 1.2.1.5), encoded by k141_101_31 or k141_116_188 or k141_120_40 or k141_124_47 or k141_43_104 or k141_46_113 or k141_46_119. Rhea 25298, 25299; KEGG R00711; MetaNetX MNXR95750.
- 3-(3-hydroxy-phenyl)propionate + H+ + NADH + O2 -> 3-(2,3-Dihydroxyphenyl)propanoate + H2O + NAD+ in the cytosol. 3-(3-hydroxy-phenyl)propionate hydroxylase (EC 1.14.13.127), encoded by k141_120_6. Rhea 24785, 24786; KEGG R06786; MetaNetX MNXR94903.
- 3-(2,3-Dihydroxyphenyl)propanoate + O2 -> H+ + 2-Hydroxy-6-oxonona-2,4-diene-1,9-dioate in the cytosol. 2,3-dihydroxypheylpropionate 1,2-dioxygenase (EC 1.13.11.16), encoded by k141_120_5. Rhea 23840, 23841; KEGG R04376; MetaNetX MNXR100695.
- H2O + 2-Hydroxy-6-oxonona-2,4-diene-1,9-dioate -> H+ + 2-Oxopent-4-enoate + Succinate in the cytosol. 2-hydroxy-6-ketonona-2,4-dienedioic acid hydrolase (EC 3.7.1.14), encoded by k141_120_4. MetaNetX MNXR138518.
- 1,4-alpha-D-glucan -> Maltohexaose in the cytosol. Alpha-amylase, encoded by k141_41_48. MetaNetX MNXR95153.
- Maltose + Maltohexaose -> D-Glucose + Maltoheptaose in the cytosol. Amylomaltase (maltohexaose) (EC 2.4.1.25), encoded by k141_24_122. MetaNetX MNXR95803.
- D-Glucose <-> D-Fructose in the cytosol. Xylose isomerase (EC 5.3.1.5), encoded by k141_43_128. Rhea 28546, 28547; KEGG R00307; MetaNetX MNXR105254.
- ATP + D-Fructose -> ADP + D-Fructose 6-phosphate + H+ in the cytosol. Hexokinase (D-fructose:ATP) (EC 2.7.1.1, 2.7.1.4), encoded by k141_116_98 or k141_134_102 or k141_43_173 or k141_70_89. KEGG R00867; MetaNetX MNXR100614.
- Allulose 6-phosphate <-> D-Fructose 6-phosphate in the cytosol. Allulose 6-phosphate epimerase (EC 5.1.3.-), encoded by k141_129_82. KEGG R09031; MetaNetX MNXR95774.
- D-Fructose 6-phosphate + H2O -> D-Fructose + Phosphate in the cytosol. D-fructose 6-phosphate phosphatase, encoded by k141_116_43 or k141_45_67 or k141_46_477 or k141_86_23 or k141_94_59. MetaNetX MNXR99077.
- D-Mannitol 1-phosphate + NAD+ <-> D-Fructose 6-phosphate + H+ + NADH in the cytosol. Mannitol-1-phosphate 5-dehydrogenase (EC 1.1.1.17), encoded by k141_43_96. Rhea 19661, 19662; KEGG R02703; MetaNetX MNXR101311.
- D-Mannose 6-phosphate <-> D-Fructose 6-phosphate in the cytosol. Mannose-6-phosphate isomerase (EC 5.3.1.8), encoded by k141_26_27 or k141_26_37 or k141_41_357. KEGG R01819; MetaNetX MNXR101382.
- NAD+ + D-Sorbitol 6-phosphate <-> D-Fructose 6-phosphate + H+ + NADH in the cytosol. Sorbitol-6-phosphate dehydrogenase (EC 1.1.1.140), encoded by k141_46_466. Rhea 19837, 19838; KEGG R05607; MetaNetX MNXR104285.
- H2O + Maltoheptaose -> D-Glucose + Maltohexaose in the cytosol. Maltodextrin glucosidase (maltoheptaose) (EC 3.2.1.20), encoded by k141_101_9 or k141_134_94 or k141_45_71. MetaNetX MNXR101623.
- H2O + Maltohexaose -> D-Glucose + Maltopentaose in the cytosol. Maltodextrin glucosidase (maltohexaose) (EC 3.2.1.20), encoded by k141_101_9 or k141_134_94 or k141_45_71. MetaNetX MNXR101622.
- Maltose + Maltopentaose -> D-Glucose + Maltohexaose in the cytosol. Amylomaltase (maltopentaose) (EC 2.4.1.25), encoded by k141_24_122. MetaNetX MNXR95802.
- Maltohexaose + Phosphate <-> D-Glucose 1-phosphate + Maltopentaose in the cytosol. Maltodextrin phosphorylase (maltohexaose) (EC 2.4.1.1), encoded by k141_24_121. Rhea 29683, 29684; MetaNetX MNXR101633.
- Maltopentaose + Phosphate <-> D-Glucose 1-phosphate + Maltotetraose in the cytosol. Maltodextrin phosphorylase (maltopentaose) (EC 2.4.1.1), encoded by k141_24_121. Rhea 29647, 29648; MetaNetX MNXR101632.
- Maltoheptaose + Phosphate <-> D-Glucose 1-phosphate + Maltohexaose in the cytosol. Maltodextrin phosphorylase (maltoheptaose) (EC 2.4.1.1), encoded by k141_24_121. MetaNetX MNXR101634.
- D-Glucose 1-phosphate <-> D-Glucose 6-phosphate in the cytosol. Phosphoglucomutase (EC 5.4.2.2, 5.4.2.5, 5.4.2.8), encoded by k141_109_92 or k141_23_96 or k141_26_28 or k141_43_81 or k141_46_477 or k141_94_41. KEGG R08639; MetaNetX MNXR102548.
- D-Glucose 6-phosphate + UDPglucose -> H+ + Alpha,alpha'-Trehalose 6-phosphate + UDP in the cytosol. Alpha,alpha-trehalose-phosphate synthase (UDP-forming) (EC 2.4.1.15), encoded by k141_41_75. Rhea 18889, 18890; KEGG R00836, R06043; MetaNetX MNXR143415.
- H2O + Alpha,alpha'-Trehalose 6-phosphate -> D-Glucose 6-phosphate + D-Glucose in the cytosol. Trehalose-6-phosphate hydrolase (EC 3.2.1.122, 3.2.1.93), encoded by k141_101_9. Rhea 23008, 23009; KEGG R00837, R06113; MetaNetX MNXR104925.
- H2O + Alpha,alpha'-Trehalose 6-phosphate -> Phosphate + Trehalose in the cytosol. Trehalose-phosphatase (EC 3.1.3.12), encoded by k141_41_74 or k141_41_75 or k141_46_14. Rhea 23420, 23421; KEGG R02778, R06228; MetaNetX MNXR104926.
- Trehalose <-> Maltose in the cytosol. Maltose trehalose isomerase (EC 5.4.99.16), encoded by k141_101_9. Rhea 15145, 15146; KEGG R01557, R06218; MetaNetX MNXR101757.
- Maltose + Maltotriose -> D-Glucose + Maltotetraose in the cytosol. Amylomaltase (maltotriose) (EC 2.4.1.25), encoded by k141_24_122. MetaNetX MNXR95800.
- Maltose + Maltotetraose -> D-Glucose + Maltopentaose in the cytosol. Amylomaltase (maltotetraose) (EC 2.4.1.25), encoded by k141_24_122. MetaNetX MNXR95801.
- H2O + Maltopentaose -> D-Glucose + Maltotetraose in the cytosol. Maltodextrin glucosidase (maltopentaose) (EC 3.2.1.20, 3.2.1.74), encoded by k141_101_9 or k141_134_94 or k141_45_71. MetaNetX MNXR101621.
- H2O + Maltotetraose -> D-Glucose + Maltotriose in the cytosol. Maltodextrin glucosidase (maltotetraose), encoded by k141_101_9 or k141_134_94 or k141_45_71. MetaNetX MNXR101620.
- H2O + Maltotriose -> D-Glucose + Maltose in the cytosol. Maltodextrin glucosidase (maltotriose) (EC 3.2.1.20), encoded by k141_101_9 or k141_134_94 or k141_45_71 or k141_73_8. MetaNetX MNXR101619.
- H2O + Trehalose -> 2 D-Glucose in the cytosol. Alpha,alpha-trehalase (EC 3.2.1.28), encoded by k141_37_32 or k141_43_180. Rhea 20868, 20869; KEGG R00010, R06103; MetaNetX MNXR95163.
- Alpha-D-Galactose 1-phosphate + UDPglucose <-> D-Glucose 1-phosphate + UDPgalactose in the cytosol. UDPglucose--hexose-1-phosphate uridylyltransferase (EC 2.7.7.12), encoded by k141_23_158. Rhea 13989, 13990; KEGG R00955; MetaNetX MNXR143436.
- UDPglucose <-> UDPgalactose in the cytosol. UDPglucose 4-epimerase (EC 5.1.3.2), encoded by k141_121_10 or k141_23_159 or k141_43_74. Rhea 22168, 22169; KEGG R00291; MetaNetX MNXR143428.
- 1,4-alpha-D-glucan -> Maltohexaose in the periplasm. Alpha-amylase (periplasm), encoded by k141_43_122. MetaNetX MNXR95153.
- Arbutin 6-phosphate + H2O -> D-Glucose 6-phosphate + Hydroquinone in the cytosol. Arbutin 6-phosphate glucohydrolase (EC 3.2.1.86), encoded by k141_41_236 or k141_46_254 or k141_46_455 or (k141_41_236 and k141_46_254). MetaNetX MNXR95165.
- N-acetylmuramate 6-phosphate + H2O -> N-Acetyl-D-glucosamine 6-phosphate + D-Lactate in the cytosol. N-acetylmuramate 6-phosphate hydrolase (EC 4.2.1.126), encoded by k141_116_153. Rhea 26410, 26411; KEGG R08555; MetaNetX MNXR95273.
- N-Acetyl-D-glucosamine 6-phosphate + H2O -> Acetate + D-Glucosamine 6-phosphate in the cytosol. N-acetylglucosamine-6-phosphate deacetylase (EC 3.5.1.25), encoded by k141_109_129 or k141_23_84. Rhea 22936, 22937; KEGG R02059; MetaNetX MNXR95528.
- D-Glucosamine 6-phosphate + H2O -> D-Fructose 6-phosphate + Ammonium in the cytosol. Glucosamine-6-phosphate deaminase (EC 3.5.99.6), encoded by k141_109_123 or k141_23_85. KEGG R00765; MetaNetX MNXR99905.
- N-Acetyl-D-mannosamine 6-phosphate <-> N-Acetyl-D-glucosamine 6-phosphate in the cytosol. N-acetylmannosamine 6-phosphate epimerase (EC 5.1.3.9), encoded by k141_109_50. Rhea 25257, 25258; KEGG R02087; MetaNetX MNXR95804.
- N-Acetylneuraminate -> N-Acetyl-D-mannosamine + Pyruvate in the cytosol. N-Acetylneuraminate lyase (EC 4.1.3.3), encoded by k141_109_48. Rhea 23296, 23297; KEGG R01811; MetaNetX MNXR95296.
- N-Acetyl-D-mannosamine + ATP -> N-Acetyl-D-mannosamine 6-phosphate + ADP + H+ in the cytosol. N-acetyl-D-mannosamine kinase (EC 2.7.1.60), encoded by k141_109_51. Rhea 25253, 25254; KEGG R02705; MetaNetX MNXR95805.
- Adenosine + H2O -> Adenine + D-Ribose in the cytosol. Adenosine hydrolase (EC 3.2.2.1, 3.2.2.7, 3.2.2.8), encoded by k141_101_206 or k141_23_69 or k141_70_85. Rhea 18669, 18670; KEGG R01245; MetaNetX MNXR95459.
- ATP + D-Ribose -> ADP + H+ + Alpha-D-Ribose 5-phosphate in the cytosol. Ribokinase (EC 2.7.1.15), encoded by k141_108_5 or k141_73_14 or k141_94_4. MetaNetX MNXR103431.
- Alpha-D-Ribose 1-phosphate <-> Alpha-D-Ribose 5-phosphate in the cytosol. Phosphopentomutase (EC 5.4.2.2, 5.4.2.7), encoded by k141_101_154 or k141_109_92 or k141_24_159 or k141_26_28. MetaNetX MNXR103115.
- H2O + Alpha-D-Ribose 5-phosphate -> Phosphate + D-Ribose in the cytosol. Ribose 5-phosphate phosphatase, encoded by k141_116_43 or k141_23_82 or k141_45_67 or k141_46_477 or k141_94_59. MetaNetX MNXR103410.
- Butanol + NAD+ <-> Butanal + H+ + NADH in the cytosol. Alcohol dehydrogenase (butanol) (EC 1.1.1.-), encoded by k141_37_74 or k141_43_103. Rhea 33199, 33200; KEGG R03544; MetaNetX MNXR95728.
- Butanal + H2O + NAD+ -> Butyrate (n-C4:0) + 2 H+ + NADH in the cytosol. Aldehyde dehydrogenase (butanal, NAD), encoded by k141_120_40. MetaNetX MNXR95755.
- Acetyl-CoA + Butyrate (n-C4:0) -> Acetate + Butanoyl-CoA in the cytosol. Acetyl-CoA:butyrate-CoA transferase (EC 2.8.3.8), encoded by k141_70_143 and k141_70_144. MetaNetX MNXR96217.
- H2O + NAD+ + Phenylacetaldehyde <-> 2 H+ + NADH + Phenylacetic acid in the cytosol. Aldehyde dehydrogenase (phenylacetaldehyde, NAD) (EC 1.2.1.39, 1.2.1.5), encoded by k141_101_124 or k141_116_188 or k141_120_40 or k141_37_138 or k141_43_104 or k141_50_15. Rhea 21392, 21393; KEGG R02536; MetaNetX MNXR95743.
- H2O + NADP+ + Propanal -> 2 H+ + NADPH + Propionate (n-C3:0) in the cytosol. Aldehyde dehydrogenase (propanal, NADP), encoded by k141_101_31 or k141_43_104 or k141_46_113. MetaNetX MNXR95754.
- D-Allose + ATP -> ADP + D-Allose 6-phosphate + H+ in the cytosol. Allose kinase (EC 2.7.1.55), encoded by k141_129_81. KEGG R03576; MetaNetX MNXR95765.
- D-Allose 6-phosphate <-> Allulose 6-phosphate in the cytosol. Allose 6-phosphate isomerase (EC 5.3.1.6), encoded by k141_129_87. Rhea 28430, 28431; KEGG R09030; MetaNetX MNXR95766.
- Allantoate + 2 H2O + 2 H+ -> CO2 + 2 Ammonium + (-)-Ureidoglycolate in the cytosol. Allantoate amidohydrolase (EC 3.5.3.9), encoded by k141_124_31 or k141_124_32. Rhea 32279, 32280; MetaNetX MNXR95768.
- D-Altronate -> 2-Dehydro-3-deoxy-D-gluconate + H2O in the cytosol. Altronate hydrolase (EC 4.2.1.7), encoded by k141_46_36. Rhea 15957, 15958; KEGG R01540; MetaNetX MNXR138045.
- 2-Dehydro-3-deoxy-D-gluconate + ATP -> 2-Dehydro-3-deoxy-D-gluconate 6-phosphate + ADP + H+ in the cytosol. 2-dehydro-3-deoxygluconokinase (EC 2.7.1.178, 2.7.1.45), encoded by k141_43_173 or k141_70_21 or k141_94_4. Rhea 14797, 14798; KEGG R01541; MetaNetX MNXR138209.
- D Arabinose <-> D-Ribulose in the cytosol. L-fucose isomerase (EC 5.3.1.3), encoded by k141_46_366. Rhea 13849, 13850; KEGG R01577; MetaNetX MNXR95909.
- L-Arabinose <-> L-Ribulose in the cytosol. L-arabinose isomerase (EC 5.3.1.4, 5.3.1.5), encoded by k141_101_237. MetaNetX MNXR95922.
- ATP + L-Ribulose -> ADP + H+ + L-Ribulose 5-phosphate in the cytosol. L-ribulokinase (L-ribulose) (EC 2.7.1.16), encoded by k141_101_238 or k141_57_36. Rhea 22072, 22073; KEGG R02439; MetaNetX MNXR103433.